1679444.0 (lanl/friendlyNets): superpathway of chorismate metabolism
Organism: Neoakkermansia glycaniphila
4 reactions and 3 genes.
The model file names no subsystems; reactions are grouped by the subsystem or pathway that their identifiers have in BiGG, VMH, KEGG or MetaCyc, so a group may be only a fragment of its pathway.

1. 1,4-dihydroxy-2-naphthoate octaprenyltransferase (rxn08333_c0), EC 2.5.1.74
   1-4-Dihydroxy-2-naphthoate + Farnesylfarnesylgeraniol => 2-Demethylmenaquinol 8 + CO2 + PPi  (cytosol)
   Genes: SEH74458.1

2. S-adenosylmethione:2-demthylmenaquinole methyltransferase (menaquinone 8) (rxn08130_c0), EC 2.1.1.163
   S-Adenosyl-L-methionine + 2-Demethylmenaquinol 8 <=> S-Adenosyl-homocysteine + H+ + Menaquinol 8  (cytosol)
   Genes: SEH76527.1

3. GTP 7,8-8,9-dihydrolase (rxn00299_c0), EC 3.5.4.16
   H2O + GTP => Formate + H+ + 7,8-Dihydroneopterin 3'-triphosphate  (cytosol)
   Genes: SEH90554.1

4. 5-demethylubiquinone-8 methyltransferase (rxn40674_c0), EC 2.1.1.64
   S-Adenosyl-L-methionine + 2-Octaprenyl-3-methyl-5-hydroxy-6-methoxy-1,4-benzoquinone => S-Adenosyl-homocysteine + H+ + Ubiquinol-8  (cytosol)